Transport, extracellular in Enterococcus faecium EnGen0308 (part 1 of 2)
Subsystem of AGORA2 Enterococcus faecium EnGen0308, a genome-scale metabolic model of Enterococcus faecium EnGen0308, version 2.01. It holds 158 reactions and 175 genes.

reaction | equation | compartment | EC | gene rule | PMID
12DGR180ti: 1,2 diacylglycerol transport (extracellular to cytoplasm, n-C18:0) | 1,2-Diacyl-sn-glycerol (dioctadecanoyl, n-C18:0) [extracellular space] => 1,2-Diacyl-sn-glycerol (dioctadecanoyl, n-C18:0) [cytosol] | several | - | - | -
15DAPt: 1,5-Diaminopentane (cadaverine) export | 1,5-Diaminopentane [cytosol] => 1,5-Diaminopentane [extracellular space] | several | - | - | -
2OBUTt2r: 2-Oxobutanoate transport via proton symport, reversible | 2-Oxobutanoate [extracellular space] + H+ [extracellular space] <=> 2-Oxobutanoate [cytosol] + H+ [cytosol] | several | - | - | -
ACALDt: Acetaldehyde Reversible Transport | Acetaldehyde [extracellular space] <=> Acetaldehyde [cytosol] | several | - | - | -
ACGAMt2: N-acetylglucosamine transport via proton symport irreversible | N-acetyl-D-glucosamine [extracellular space] + H+ [extracellular space] => N-acetyl-D-glucosamine [cytosol] + H+ [cytosol] | several | - | - | -
ACGApts: N-Acetyl-D-glucosamine transport via PEP:Pyr PTS | N-acetyl-D-glucosamine [extracellular space] + Phosphoenolpyruvate [cytosol] => N-acetyl-D-glucosamine 6-phosphate(2-) [cytosol] + Pyruvate [cytosol] | several | 2.7.1.69 | UK5_RS04180 and (UK5_RS06440 or UK5_RS14685) and unknown gene and (UK5_RS06440 or UK5_RS14685) | -
ACTNdiff: R acetoin diffusion | (R)-Acetoin [extracellular space] <=> (R)-Acetoin [cytosol] | several | - | - | -
ACtr: acetate transporter | Acetate [extracellular space] <=> Acetate [cytosol] | several | - | - | -
ADNCNT3tc: Adenosine Transport Cnt3 | Adenosine [extracellular space] + H+ [extracellular space] <=> Adenosine [cytosol] + H+ [cytosol] | several | - | - | -
ADOCBLabc: Adenosylcobalamin transport via ABC system | Adenosylcobalamin [extracellular space] + ATP [cytosol] + H2O [cytosol] => Adenosylcobalamin [cytosol] + ADP [cytosol] + H+ [cytosol] + phosphate [cytosol] | several | - | 1158642.3.1021_58.peg | -
ALAASPabc: L-alanyl-L-aspartate transport via ABC system | L-alanyl-L-aspartate [extracellular space] + ATP [cytosol] + H2O [cytosol] => ADP [cytosol] + L-alanyl-L-aspartate [cytosol] + H+ [cytosol] + phosphate [cytosol] | several | - | (UK5_RS13835 or UK5_RS05995) or (UK5_RS13825 or UK5_RS05985) or (UK5_RS05990 or UK5_RS13840) or (UK5_RS05970 or UK5_RS13820) | -
ALAGLNabc: L-alanyl-L-glutamine transport via ABC system | L-alanyl-L-glutamine [extracellular space] + ATP [cytosol] + H2O [cytosol] => ADP [cytosol] + L-alanyl-L-glutamine [cytosol] + H+ [cytosol] + phosphate [cytosol] | several | - | (UK5_RS05995 or UK5_RS13835) or (UK5_RS05985 or UK5_RS13825) or (UK5_RS05990 or UK5_RS13840) or (UK5_RS13820 or UK5_RS05970) | -
ALAGLUabc: L-alanyl-L-glutamate transport via ABC system | L-alanyl-L-glutamate [extracellular space] + ATP [cytosol] + H2O [cytosol] => ADP [cytosol] + L-alanyl-L-glutamate [cytosol] + H+ [cytosol] + phosphate [cytosol] | several | - | (UK5_RS05995 or UK5_RS13835) or (UK5_RS05985 or UK5_RS13825) or (UK5_RS05990 or UK5_RS13840) or (UK5_RS13820 or UK5_RS05970) | -
ALAGLYabc: L-alanylglycine transport via ABC system | L-alanylglycine [extracellular space] + ATP [cytosol] + H2O [cytosol] => ADP [cytosol] + L-alanylglycine [cytosol] + H+ [cytosol] + phosphate [cytosol] | several | - | (UK5_RS05995 or UK5_RS13835) or (UK5_RS05985 or UK5_RS13825) or (UK5_RS05990 or UK5_RS13840) or (UK5_RS05970 or UK5_RS13820) | -
ALAHISabc: L-alanyl-L-histidine transport via ABC system | L-alanyl-L-histidine [extracellular space] + ATP [cytosol] + H2O [cytosol] => ADP [cytosol] + L-alanyl-L-histidine [cytosol] + H+ [cytosol] + phosphate [cytosol] | several | - | (UK5_RS05995 or UK5_RS13835) or (UK5_RS05985 or UK5_RS13825) or (UK5_RS13840 or UK5_RS05990) or (UK5_RS05970 or UK5_RS13820) | -
ALALEUabc: L-alanyl-L-leucine transport via ABC system | L-alanyl-L-leucine [extracellular space] + ATP [cytosol] + H2O [cytosol] => ADP [cytosol] + L-alanyl-L-leucine [cytosol] + H+ [cytosol] + phosphate [cytosol] | several | - | (UK5_RS05995 or UK5_RS13835) or (UK5_RS05985 or UK5_RS13825) or (UK5_RS05990 or UK5_RS13840) or (UK5_RS05970 or UK5_RS13820) | -
ALAPAT4te: Transport of Alanine via Pat4 | L-alanine [extracellular space] <=> L-alanine [cytosol] | several | - | 1158642.3.1733.peg or 1158642.3.2021.peg or 1158642.3.2178.peg | -
ALATHRabc: L-alanyl-L-threonine transport via ABC system | L-alanyl-L-threonine [extracellular space] + ATP [cytosol] + H2O [cytosol] => ADP [cytosol] + L-alanyl-L-threonine [cytosol] + H+ [cytosol] + phosphate [cytosol] | several | - | (UK5_RS13835 or UK5_RS05995) or (UK5_RS05985 or UK5_RS13825) or (UK5_RS13840 or UK5_RS05990) or (UK5_RS05970 or UK5_RS13820) | -
ARBTpts: arbutin transport via PEP:Pyr PTS | Arbutin [extracellular space] + Phosphoenolpyruvate [cytosol] => Arbutin 6-phosphate [cytosol] + Pyruvate [cytosol] | several | - | UK5_RS04180 and (UK5_RS11640 or UK5_RS10550) and (UK5_RS11640 or UK5_RS10550) and unknown gene and (UK5_RS11640 or UK5_RS10550) | -
ARBabc: L-arabinose transport via ABC system | L-arabinose [extracellular space] + ATP [cytosol] + H2O [cytosol] => ADP [cytosol] + L-arabinose [cytosol] + H+ [cytosol] + phosphate [cytosol] | several | 3.6.3.17 | (UK5_RS04790 and UK5_RS04785 and UK5_RS04795) or UK5_RS06045 or UK5_RS07250 or UK5_RS07255 or UK5_RS07260 | -
ARGt2: L arginine transport in via proton symport | L-arginine [extracellular space] + H+ [extracellular space] => L-arginine [cytosol] + H+ [cytosol] | several | - | - | -
r1667: Y+Lat2 Utilized Transport | L-arginine [extracellular space] + Ornithine [cytosol] <=> L-arginine [cytosol] + Ornithine [extracellular space] | several | - | 1158642.3.1723.peg or 1158642.3.1821.peg or 1158642.3.702.peg | -
ARSENBabc: arsenobetaine transport in via ABC system | Arsenobetaine [extracellular space] + ATP [cytosol] + H2O [cytosol] => ADP [cytosol] + Arsenobetaine [cytosol] + H+ [cytosol] + phosphate [cytosol] | several | - | UK5_RS05455 and UK5_RS05455 and UK5_RS05450 | -
BHBtp: Transport of (R)-3-hydroxybutanoate [extraorganism-cytosol](passive) | (R)-3-hydroxybutyrate [extracellular space] <=> (R)-3-hydroxybutyrate [cytosol] | several | - | WP_025478950.1 | -
BTNabc: Biotin transport via ABC system | ATP [cytosol] + Biotin [extracellular space] + H2O [cytosol] => ADP [cytosol] + Biotin [cytosol] + H+ [cytosol] + phosphate [cytosol] | several | - | 1158642.3.2200_16.peg | -
CAt4i: Calcium transport via proton antiport, irreversible | calcium(2+) [extracellular space] + H+ [cytosol] => calcium(2+) [cytosol] + H+ [extracellular space] | several | - | - | -
CD2abc1: cadmium transport out via ABC system | ATP [cytosol] + Cadmium [cytosol] + H2O [cytosol] => ADP [cytosol] + Cadmium [extracellular space] + H+ [cytosol] + phosphate [cytosol] | several | 3.6.3.3, 3.6.3.46 | UK5_RS10275 or UK5_RS07405 or UK5_RS04320 or UK5_RS10305 | -
CD2t6r: cadmium transport out via antiport, reversible | Cadmium [cytosol] + H+ [extracellular space] + potassium [extracellular space] <=> Cadmium [extracellular space] + H+ [cytosol] + potassium [cytosol] | several | - | UK5_RS04080 | -
Kt1r: potassium transport via uniport reversible (facilitated diffusion) | potassium [extracellular space] <=> potassium [cytosol] | several | - | - | -
Kt3: potassium proton antiporter irreversible | H+ [extracellular space] + potassium [cytosol] => H+ [cytosol] + potassium [extracellular space] | several | - | (UK5_RS10985 or UK5_RS05815) or UK5_RS04060 | -
ZN2t4: Zinc transport out via antiport | H+ [extracellular space] + potassium [extracellular space] + Zinc [cytosol] <=> H+ [cytosol] + potassium [cytosol] + Zinc [extracellular space] | several | - | UK5_RS04080 | -
ZNabc: zinc transport via ABC system | ATP [cytosol] + H2O [cytosol] + Zinc [extracellular space] => ADP [cytosol] + H+ [cytosol] + phosphate [cytosol] + Zinc [cytosol] | several | 3.6.3.5 | UK5_RS14880 and UK5_RS14890 and UK5_RS14885 | -
CELBpts: cellobiose transport via PEPPyr PTS | cellobiose [extracellular space] + Phosphoenolpyruvate [cytosol] => 6-Phospho-beta-D-glucosyl-(1,4)-D-glucose [cytosol] + Pyruvate [cytosol] | several | - | ((UK5_RS12945 or UK5_RS06505 or UK5_RS05575 or UK5_RS12925 or UK5_RS04760 or UK5_RS03850 or UK5_RS06455) and (UK5_RS04750 or UK5_RS12930 or UK5_RS03845)) or (UK5_RS10730 or UK5_RS04740 or UK5_RS12935 or UK5_RS03840) | -
CGLYabc: L-cysteinylglycine transport via ABC system | ATP [cytosol] + L-cysteinylglycine [extracellular space] + H2O [cytosol] => ADP [cytosol] + L-cysteinylglycine [cytosol] + H+ [cytosol] + phosphate [cytosol] | several | - | (UK5_RS13835 or UK5_RS05995) or (UK5_RS05985 or UK5_RS13825) or (UK5_RS13840 or UK5_RS05990) or (UK5_RS05970 or UK5_RS13820) | -
CHLabc: choline transport via ABC system | ATP [cytosol] + Choline [extracellular space] + H2O [cytosol] => ADP [cytosol] + Choline [cytosol] + H+ [cytosol] + phosphate [cytosol] | several | - | UK5_RS13395 and UK5_RS13390 and UK5_RS13405 and UK5_RS13400 | -
CHLt2r: choline transport via proton symport, reversible | Choline [extracellular space] + H+ [extracellular space] <=> Choline [cytosol] + H+ [cytosol] | several | - | UK5_RS05825 | -
CHOLabc: Choline ABC transport | ATP [cytosol] + Choline sulfate [extracellular space] + H2O [cytosol] => ADP [cytosol] + Choline sulfate [cytosol] + H+ [cytosol] + phosphate [cytosol] | several | - | UK5_RS13390 and UK5_RS13405 and UK5_RS13400 and UK5_RS13395 | -
CITt2: citrate transport in via proton symport | Citrate [extracellular space] + H+ [extracellular space] => Citrate [cytosol] + H+ [cytosol] | several | - | WP_010731029.1 | -
CO2t: CO2 Transporter via Diffusion | CO2 [extracellular space] <=> CO2 [cytosol] | several | - | - | -
COBALTt5: cobalt transport in/out via permease (no H+) | Co2+ [cytosol] <=> Co2+ [extracellular space] | several | - | UK5_RS03710 | -
CRNabc: L-carnitine transport via ABC system | ATP [cytosol] + L-Carnitine [extracellular space] + H2O [cytosol] => ADP [cytosol] + L-Carnitine [cytosol] + H+ [cytosol] + phosphate [cytosol] | several | - | UK5_RS13395 and UK5_RS13405 and UK5_RS13400 and UK5_RS13390 | -
CTBTabc: Crotono-betaine ABC transport | ATP [cytosol] + crotonobetaine [extracellular space] + H2O [cytosol] => ADP [cytosol] + crotonobetaine [cytosol] + H+ [cytosol] + phosphate [cytosol] | several | - | UK5_RS05450 and UK5_RS05455 and UK5_RS05455 | -
DALAt2r: D-Alanine Transport via Proton Symport | D-alanine [extracellular space] + H+ [extracellular space] <=> D-alanine [cytosol] + H+ [cytosol] | several | - | (UK5_RS13595 or UK5_RS12865) or ((UK5_RS13595 or UK5_RS12865) and unknown gene) | -
DEXTRINabc: Dextrin uptake via ABC transporter | ATP [cytosol] + Dextrin [extracellular space] + H2O [cytosol] => ADP [cytosol] + Dextrin [cytosol] + H+ [cytosol] + phosphate [cytosol] | several | - | - | -
DFDCYTDabc: Gemcitabine (2,2-difluorodeoxycytidine) Purine nucleoside ABC transporter | ATP [cytosol] + Gemcitabine [extracellular space] + H2O [cytosol] => ADP [cytosol] + Gemcitabine [cytosol] + H+ [cytosol] + phosphate [cytosol] | several | - | - | -
DFDURIte: 2,2-Difluorodeoxyuridine export | 2,2-Difluorodeoxyuridine [cytosol] => 2,2-Difluorodeoxyuridine [extracellular space] | several | - | - | -
DOPA34DHPHEt: L-Dopa/Dopamine antiport | L-dopa [extracellular space] + Dopamine [cytosol] <=> L-dopa [cytosol] + Dopamine [extracellular space] | several | - | 1158642.3.1953.peg or 1158642.3.2022.peg | -
DOPA34DHPHEt6: L-Dopa/Dopamine antiport via Na+ and proton | L-dopa [extracellular space] + Dopamine [cytosol] + H+ [cytosol] + Sodium [extracellular space] <=> L-dopa [cytosol] + Dopamine [extracellular space] + H+ [extracellular space] + Sodium [cytosol] | several | - | 1158642.3.1952.peg | -
DRIBabc: Deoxyribose transport via ABC system | ATP [cytosol] + 2-deoxy-D-ribose [extracellular space] + H2O [cytosol] => ADP [cytosol] + 2-deoxy-D-ribose [cytosol] + H+ [cytosol] + phosphate [cytosol] | several | - | unknown gene and UK5_RS12380 and unknown genes | -
DSERt2r: d_Serine transport via proton symport | H+ [extracellular space] + D-serine [extracellular space] <=> H+ [cytosol] + D-serine [cytosol] | several | - | UK5_RS12865 or UK5_RS13595 | -
D_LACt2: D-Lactate Transport via Proton Symport | H+ [extracellular space] + D-lactate [extracellular space] <=> H+ [cytosol] + D-lactate [cytosol] | several | - | - | -
ETOHt2r: ethanol reversible transport via proton symport | Ethanol [extracellular space] + H+ [extracellular space] <=> Ethanol [cytosol] + H+ [cytosol] | several | - | - | -
FE2abc: iron (II) transport via ABC system | ATP [cytosol] + Fe2+ [extracellular space] + H2O [cytosol] => ADP [cytosol] + Fe2+ [cytosol] + H+ [cytosol] + phosphate [cytosol] | several | - | feoB [WP_002287799.1] or UK5_RS05435 | -
FE3abc: iron (III) transport via ABC system | ATP [cytosol] + Fe3+ [extracellular space] + H2O [cytosol] => ADP [cytosol] + Fe3+ [cytosol] + H+ [cytosol] + phosphate [cytosol] | several | 3.6.3.30 | - | -
FECRMabc: Ferrichrome transport via ABC module | ATP [cytosol] + Ferrichrome [extracellular space] + H2O [cytosol] => ADP [cytosol] + Ferrichrome [cytosol] + H+ [cytosol] + phosphate [cytosol] | several | - | UK5_RS13770 and UK5_RS13775 and UK5_RS13785 | -
FORt2r: formate transport in via proton symport | Formate [extracellular space] + H+ [extracellular space] <=> Formate [cytosol] + H+ [cytosol] | several | - | UK5_RS13685 | -
FRUpts: D-fructose transport via PEP:Pyr PTS | D-Fructose [extracellular space] + Phosphoenolpyruvate [cytosol] => D-Fructose 1-phosphate [cytosol] + Pyruvate [cytosol] | several | - | (UK5_RS03375 or UK5_RS09125) and UK5_RS04180 and (UK5_RS09125 or UK5_RS03375) and (UK5_RS03375 or UK5_RS09125 or UK5_RS03370) and unknown gene | -
FRUt1r: Transport of D-Fructose via Uniport | D-Fructose [extracellular space] <=> D-Fructose [cytosol] | several | - | - | -
GALTpts: Galactitol transport via PEP:Pyr PTS | galactitol [extracellular space] + Phosphoenolpyruvate [cytosol] => Galactitol 1-phosphate [cytosol] + Pyruvate [cytosol] | several | - | UK5_RS13030 and UK5_RS04180 and UK5_RS13040 and UK5_RS13035 and unknown gene | -
GALabc: D-galactose transport via ABC system | ATP [cytosol] + D-Galactose [extracellular space] + H2O [cytosol] => ADP [cytosol] + D-Galactose [cytosol] + H+ [cytosol] + phosphate [cytosol] | several | 3.6.3.17 | - | -
GALt1r: Galactose Transport (Uniport) | D-Galactose [extracellular space] <=> D-Galactose [cytosol] | several | - | - | -
GAMpts: D-glucosamine transport via PEP:Pyr PTS | D-Glucosamine [extracellular space] + Phosphoenolpyruvate [cytosol] => D-Glucosamine 6-phosphate [cytosol] + Pyruvate [cytosol] | several | - | UK5_RS04180 and unknown gene | -
GBBTNabc: gbbtn[c] ABC transport | ATP [cytosol] + gamma-butyrobetaine [extracellular space] + H2O [cytosol] => ADP [cytosol] + gamma-butyrobetaine [cytosol] + H+ [cytosol] + phosphate [cytosol] | several | - | UK5_RS05455 and UK5_RS05450 and UK5_RS05455 | -
GLCabc: D-glucose transport via ABC system | ATP [cytosol] + D-glucose [extracellular space] + H2O [cytosol] => ADP [cytosol] + D-glucose [cytosol] + H+ [cytosol] + phosphate [cytosol] | several | 3.6.3.17 | (UK5_RS04790 and UK5_RS04795 and UK5_RS04785) or UK5_RS06045 | -
GLCpts: D-glucose transport via PEP:Pyr PTS | D-glucose [extracellular space] + Phosphoenolpyruvate [cytosol] => D-Glucose 6-phosphate [cytosol] + Pyruvate [cytosol] | several | - | unknown genes and UK5_RS04180) or (UK5_RS12540 and UK5_RS12540) | -
GLNabc: L-glutamine transport via ABC system | ATP [cytosol] + L-glutamine [extracellular space] + H2O [cytosol] => ADP [cytosol] + L-glutamine [cytosol] + H+ [cytosol] + phosphate [cytosol] | several | 3.6.3.21 | unknown gene and UK5_RS07570 and unknown gene | -
GLUABUTt7: 4-aminobutyrate/glutamate antiport | 4-Aminobutanoate [cytosol] + L-glutamate [extracellular space] <=> 4-Aminobutanoate [extracellular space] + L-glutamate [cytosol] | several | - | UK5_RS08430 | -
GLYASNabc: Glycyl-L-asparagine transport via ABC system | ATP [cytosol] + Glycyl-L-asparagine [extracellular space] + H2O [cytosol] => ADP [cytosol] + Glycyl-L-asparagine [cytosol] + H+ [cytosol] + phosphate [cytosol] | several | - | (UK5_RS05995 or UK5_RS13835) or (UK5_RS13825 or UK5_RS05985) or (UK5_RS13840 or UK5_RS05990) or (UK5_RS13820 or UK5_RS05970) | -
GLYASPabc: Glycyl-L-aspartate transport via ABC system | ATP [cytosol] + Glycyl-L-aspartate [extracellular space] + H2O [cytosol] => ADP [cytosol] + Glycyl-L-aspartate [cytosol] + H+ [cytosol] + phosphate [cytosol] | several | - | (UK5_RS13835 or UK5_RS05995) or (UK5_RS13825 or UK5_RS05985) or (UK5_RS13840 or UK5_RS05990) or (UK5_RS13820 or UK5_RS05970) | -
GLYBabc: Glycine betaine transport via ABC system | ATP [cytosol] + glycine betaine [extracellular space] + H2O [cytosol] => ADP [cytosol] + glycine betaine [cytosol] + H+ [cytosol] + phosphate [cytosol] | several | - | (UK5_RS05450 and UK5_RS05455 and UK5_RS05455) or UK5_RS06995 or UK5_RS06990 or UK5_RS05450 | -
GLYCYSabc: Gly-Cys ABC transporter | ATP [cytosol] + Gly-Cys [extracellular space] + H2O [cytosol] => ADP [cytosol] + Gly-Cys [cytosol] + H+ [cytosol] + phosphate [cytosol] | several | - | (UK5_RS05995 or UK5_RS13835) or (UK5_RS05985 or UK5_RS13825) or (UK5_RS13840 or UK5_RS05990) or (UK5_RS13820 or UK5_RS05970) | -
GLYCt: Glycerol Transport via Channel | Glycerol [cytosol] <=> Glycerol [extracellular space] | several | - | UK5_RS13730 or UK5_RS12695 | -
GLYGLNabc: Glycyl-L-glutamine transport via ABC system | ATP [cytosol] + Glycyl-L-glutamine [extracellular space] + H2O [cytosol] => ADP [cytosol] + Glycyl-L-glutamine [cytosol] + H+ [cytosol] + phosphate [cytosol] | several | - | (UK5_RS13835 or UK5_RS05995) or (UK5_RS13825 or UK5_RS05985) or (UK5_RS13840 or UK5_RS05990) or (UK5_RS13820 or UK5_RS05970) | -
GLYGLUabc: Glycyl-L-glutamate transport via ABC system | ATP [cytosol] + Glycyl-L-glutamate [extracellular space] + H2O [cytosol] => ADP [cytosol] + Glycyl-L-glutamate [cytosol] + H+ [cytosol] + phosphate [cytosol] | several | - | (UK5_RS13835 or UK5_RS05995) or (UK5_RS13825 or UK5_RS05985) or (UK5_RS05990 or UK5_RS13840) or (UK5_RS13820 or UK5_RS05970) | -
GLYLEUPEPT1tc: Transport of Glycylleucine by the Apical Pept1 Amino Acid Transporters | Glycylleucine [extracellular space] + H+ [extracellular space] => Glycylleucine [cytosol] + H+ [cytosol] | several | - | (UK5_RS05995 or UK5_RS13835) or (UK5_RS13825 or UK5_RS05985) or (UK5_RS05990 or UK5_RS13840) or (UK5_RS13820 or UK5_RS05970) | -
GLYMETabc: Glycyl-L-methionine transport via ABC system | ATP [cytosol] + Glycyl-L-methionine [extracellular space] + H2O [cytosol] => ADP [cytosol] + Glycyl-L-methionine [cytosol] + H+ [cytosol] + phosphate [cytosol] | several | - | (UK5_RS13835 or UK5_RS05995) or (UK5_RS13825 or UK5_RS05985) or (UK5_RS05990 or UK5_RS13840) or (UK5_RS05970 or UK5_RS13820) | -
GLYPHEabc: Glycyl-L-phenylalanine transport via ABC system | ATP [cytosol] + Glycylphenylalanine [extracellular space] + H2O [cytosol] => ADP [cytosol] + Glycylphenylalanine [cytosol] + H+ [cytosol] + phosphate [cytosol] | several | - | (UK5_RS13835 or UK5_RS05995) or (UK5_RS05985 or UK5_RS13825) or (UK5_RS05990 or UK5_RS13840) or (UK5_RS13820 or UK5_RS05970) | -